Cardiolipin Biosynthesis CL(a-13:0/i-24:0/i-21:0/i-22:0)[rac] (SMP0586474)

Organism: Bos taurus
Category: Metabolite Pathway / Metabolic
Propagated by homology from SMP0494675

Description:
Cardiolipin (CL) is an important component of the inner mitochondrial membrane where it constitutes about 20% of the total lipid composition. It is essential for the optimal function of numerous enzymes that are involved in mitochondrial energy metabolism (Wikipedia). Cardiolipin biosynthesis occurs mainly in the mitochondria, but there also exists an alternative synthesis route for CDP-diacylglycerol that takes place in the endoplasmic reticulum. This second route may supplement this pathway. All membrane-localized enzymes are coloured dark green in the image. First, dihydroxyacetone phosphate (or glycerone phosphate) from glycolysis is used by the cytosolic enzyme glycerol-3-phosphate dehydrogenase [NAD(+)] to synthesize sn-glycerol 3-phosphate. Second, the mitochondrial outer membrane enzyme glycerol-3-phosphate acyltransferase esterifies an acyl-group to the sn-1 position of sn-glycerol 3-phosphate to form 1-acyl-sn-glycerol 3-phosphate (lysophosphatidic acid or LPA). Third, the enzyme 1-acyl-sn-glycerol-3-phosphate acyltransferase converts LPA into phosphatidic acid (PA or 1,2-diacyl-sn-glycerol 3-phosphate) by esterifying an acyl-group to the sn-2 position of the glycerol backbone. PA is then transferred to the inner mitochondrial membrane to continue cardiolipin synthesis. Fourth, magnesium-dependent phosphatidate cytidylyltransferase catalyzes the conversion of PA into CDP-diacylglycerol. Fifth, CDP-diacylglycerol--glycerol-3-phosphate 3-phosphatidyltransferase synthesizes phosphatidylglycerophosphate (PGP). Sixth, phosphatidylglycerophosphatase and protein-tyrosine phosphatase dephosphorylates PGP to form phosphatidylglycerol (PG). Last, cardiolipin synthase catalyzes the synthesis of cardiolipin by transferring a phosphatidyl group from a second CDP-diacylglycerol to PG. It requires a divalent metal cation cofactor.

Proteins:
Glycerol-3-phosphate dehydrogenase [NAD(+)], cytoplasmic (GPD1, Q5EA88); Glycerol-3-phosphate dehydrogenase [NAD(+)], cytoplasmic (GPD1, Q2HJE6); Phosphatidate cytidylyltransferase 2 (CDS2, A0JNC1); CDP-diacylglycerol--glycerol-3-phosphate 3-phosphatidyltransferase, mitochondrial (PGS1, Q2KJ28); Glycerol-3-phosphate acyltransferase; 1-Acyl-sn-glycerol-3-phosphate acyltransferase epsilon; Phosphatidylglycerophosphatase and protein-tyrosine phosphatase 1; Cardiolipin synthase

Genes in the diagram:
GPAM, AGPAT4, PTPMT1, CRLS1

Metabolites:
Anteisotridecanoyl-CoA; CDP-DG(a-13:0/i-24:0); CDP-DG(i-21:0/i-22:0); Coenzyme A; Cytidine monophosphate; Cytidine triphosphate; Dihydroxyacetone phosphate; Glycerol 3-phosphate; Hydrogen Ion; Isotetracosanoyl-CoA; LysoPA(a-13:0/0:0); NAD; NADH; PA(a-13:0/i-24:0); PG(16:0/16:0); PGP(a-13:0/i-24:0); Phosphate; Pyrophosphate; Water

Reactions among these elements:
1. Dihydroxyacetone phosphate + NADH => Glycerol 3-phosphate + NAD; catalyst: Glycerol-3-phosphate dehydrogenase [NAD(+)], cytoplasmic (GPD1)
2. Anteisotridecanoyl-CoA + Glycerol 3-phosphate => Coenzyme A + LysoPA(a-13:0/0:0); catalyst: Glycerol-3-phosphate acyltransferase
3. LysoPA(a-13:0/0:0) + Isotetracosanoyl-CoA => PA(a-13:0/i-24:0) + Coenzyme A; catalyst: 1-Acyl-sn-glycerol-3-phosphate acyltransferase epsilon
4. Cytidine triphosphate + PA(a-13:0/i-24:0) => Pyrophosphate + CDP-DG(a-13:0/i-24:0); catalyst: Phosphatidate cytidylyltransferase 2
5. CDP-DG(a-13:0/i-24:0) + Glycerol 3-phosphate => PGP(a-13:0/i-24:0) + Cytidine monophosphate; catalyst: CDP-diacylglycerol--glycerol-3-phosphate 3-phosphatidyltransferase, mitochondrial

References:
PMID 16305752, PMID 16276094, PMID 19393038